A KEGG organism pathway
Organism: Streptococcus suis SC070731 (serotype 2) (Prokaryotes > Bacteria > Bacilli > Streptococcus)
The steps and any description are KEGG's general ones. This genome's genes are matched to them by orthology.

Reactions:
* 2-Hydroxymuconate <=> gamma-Oxalocrotonate (R03966, EC 5.3.2.6). Catalysed by 4-oxalocrotonate tautomerase: NJAUSS_0881.
* Acetaldehyde => Acetyl-CoA. Acetaldehyde + CoA + NAD+ <=> Acetyl-CoA + NADH + H+ (R00228, EC 1.2.1.10). Catalysed by acetaldehyde dehydrogenase / alcohol dehydrogenase: NJAUSS_0269.
* 2-Hydroxy-5-methyl-cis,cis-muconate <=> 2-Oxo-5-methyl-cis-muconate (R05389, EC 5.3.2.6). Catalysed by 4-oxalocrotonate tautomerase: NJAUSS_0881.
* 1-Hydroxymethylnaphthalene => 1-Naphthaldehyde. 1-Hydroxymethylnaphthalene + NAD+ <=> 1-Naphthaldehyde + NADH + H+ (R06917, EC 1.1.1.1). Catalysed by acetaldehyde dehydrogenase / alcohol dehydrogenase: NJAUSS_0269; alcohol dehydrogenase, propanol-preferring: NJAUSS_0268.
* (2-Naphthyl)methanol => 2-Naphthaldehyde. (2-Naphthyl)methanol + NAD+ <=> 2-Naphthaldehyde + NADH + H+ (R06927, EC 1.1.1.1). Catalysed by acetaldehyde dehydrogenase / alcohol dehydrogenase: NJAUSS_0269; alcohol dehydrogenase, propanol-preferring: NJAUSS_0268.

This pathway is Degradation of aromatic compounds - Streptococcus suis SC070731 (serotype 2).
KEGG pathway ssus01220
Class: Pathway map
